One subsystem of Achromobacter xylosoxidans PCF1_G1423 (cristalzucsd/Achromobacter_xylosoxidans), a genome-scale metabolic model of Achromobacter xylosoxidans: 4 reactions.
The model file names no subsystems; reactions are grouped by the subsystem or pathway that their identifiers have in BiGG, VMH, KEGG or MetaCyc, so a group may be only a fragment of its pathway.

1. Aminopeptidase
   H2O + Gly glu L <=> L-Glutamate + Glycine  (cytoplasm)

2. Aminopeptidase
   H2O + Gly asn L <=> Glycine + L-Asparagine  (cytoplasm)

3. Aminopeptidase
   H2O + Gly pro L => Glycine + L-Proline  (cytoplasm)

4. Aminopeptidase
   H2O + Ala L asp L <=> L-Aspartate + L-Alanine  (cytoplasm)

Subsystem: Amino Acid Metabolism